# De Novo Triacylglycerol Biosynthesis TG(16:1(9Z)/18:4(6Z,9Z,12Z,15Z)/24:1(15Z)) (SMP0065643, PW066653)

Organism: Mus musculus
Category: Metabolic
Propagated by homology from PW022451

## Summary
A triglyceride (TG, triacylglycerol, TAG, or triacylglyceride) is an ester derived from glycerol and three fatty acids. Triglycerides are the main constituents of body fat in humans and other animals, as well as vegetable fat. They are also present in the blood to enable the bidirectional transference of adipose fat and blood glucose from the liver, and are a major component of human skin oils (Wikipedia). De novo biosynthesis of triglycerides is also known as the phosphatidic acid pathway, and it is mainly associated with the liver and adipose tissue. All membrane-localized enzymes are coloured dark green in the image. First, dihydroxyacetone phosphate (or glycerone phosphate) from glycolysis is used by the cytosolic enzyme glycerol-3-phosphate dehydrogenase [NAD(+)] to synthesize sn-glycerol 3-phosphate. Second, the mitochondrial outer membrane enzyme glycerol-3-phosphate acyltransferase esterifies an acyl-group to the sn-1 position of sn-glycerol 3-phosphate to form 1-acyl-sn-glycerol 3-phosphate (lysophosphatidic acid or LPA). The next three steps are localized to the endoplasmic reticulum membrane. The enzyme 1-acyl-sn-glycerol-3-phosphate acyltransferase converts LPA into phosphatidic acid (1,2-diacyl-sn-glycerol 3-phosphate) by esterifying an acyl-group to the sn-2 position of the glycerol backbone. Next, magnesium-dependent phosphatidate phosphatase catalyzes the conversion of phosphatidic acid into diacylglycerol. Last, the enzyme diacylglycerol O-acyltransferase synthesizes triacylglycerol from diacylglycerol and a fatty acyl-CoA.

## Reactions and transport
1. NADH + Dihydroxyacetone phosphate + Hydrogen Ion => NAD + Glycerol 3-phosphate; catalysed by Glycerol-3-phosphate dehydrogenase [NAD(+)], cytoplasmic (Gpd1)
2. Palmitoleyl-CoA + Glycerol 3-phosphate => Coenzyme A + LPA(16:1(9Z)/0:0); catalysed by Glycerol-3-phosphate acyltransferase 1, mitochondrial (Gpam)
3. Transport: LPA(16:1(9Z)/0:0) [Mitochondrial Outer Membrane] => LPA(16:1(9Z)/0:0) [Endoplasmic Reticulum Membrane]
4. LPA(16:1(9Z)/0:0) + Stearidonoyl-CoA => Coenzyme A + PA(16:1(9Z)/18:4(6Z,9Z,12Z,15Z)); catalysed by 1-acyl-sn-glycerol-3-phosphate acyltransferase beta (Agpat2)
5. PA(16:1(9Z)/18:4(6Z,9Z,12Z,15Z)) + Water => DG(16:1(9Z)/18:4(6Z,9Z,12Z,15Z)/0:0) + Phosphate; catalysed by Phosphatidate phosphatase LPIN1 (Lpin1)
6. Nervonoyl-CoA + DG(16:1(9Z)/18:4(6Z,9Z,12Z,15Z)/0:0) => Coenzyme A + TG(16:1(9Z)/18:4(6Z,9Z,12Z,15Z)/24:1(15Z)); catalysed by Diacylglycerol O-acyltransferase 1 (Dgat1)

## Linked pathways
Glycolysis via Dihydroxyacetone phosphate

## Proteins
Diacylglycerol O-acyltransferase 1 (Dgat1, Q9Z2A7); Glycerol-3-phosphate acyltransferase 1, mitochondrial (Gpam, Q61586); Phosphatidate phosphatase LPIN1 (Lpin1, Q91ZP3); 1-acyl-sn-glycerol-3-phosphate acyltransferase beta (Agpat2, Q8K3K7); Glycerol-3-phosphate dehydrogenase [NAD(+)], cytoplasmic (Gpd1, P13707)

## Metabolites
Coenzyme A; DG(16:1(9Z)/18:4(6Z,9Z,12Z,15Z)/0:0); Dihydroxyacetone phosphate; Glycerol 3-phosphate; Hydrogen Ion; LPA(16:1(9Z)/0:0); NAD; NADH; Nervonoyl-CoA; PA(16:1(9Z)/18:4(6Z,9Z,12Z,15Z)); Palmitoleyl-CoA; Phosphate; Stearidonoyl-CoA; TG(16:1(9Z)/18:4(6Z,9Z,12Z,15Z)/24:1(15Z)); Water

## References
PMID 8944226